A KEGG organism pathway
Organism: Luteibacter aegosomatis (Prokaryotes > Bacteria > other Gammaproteobacteria > Luteibacter)
The steps and any description are KEGG's general ones. This genome's genes are matched to them by orthology.
Only part of this genome's gene assignments is listed here.

Reaction sequence 1 (genes listed for only part of it):
1) UDP <=> dUDP. Reaction R02018.
2) dUDP <=> dUTP. ATP + dUDP <=> ADP + dUTP (R02331, EC 2.7.4.6). Catalysed by nucleoside-diphosphate kinase: ndk (L2Y94_12005).
3) dUTP => dUMP. dUTP + H2O <=> dUMP + Diphosphate (R02100, EC 3.6.1.23). Catalysed by dUTP diphosphatase: dut (L2Y94_20110).
4) dUMP => dTMP. dUMP + 5,10-Methylenetetrahydrofolate <=> Dihydrofolate + dTMP (R02101, EC 2.1.1.45). Catalysed by thymidylate synthase: thyA (L2Y94_06735).
5) dTMP => dTDP. ATP + dTMP <=> ADP + dTDP (R02094, EC 2.7.4.9). Catalysed by dTMP kinase: tmk (L2Y94_12520).
6) dTDP <=> dTTP. ATP + dTDP <=> ADP + dTTP (R02093, EC 2.7.4.6). Catalysed by nucleoside-diphosphate kinase: ndk.

Reaction sequence 2 (genes listed for only part of it):
1) IMP => N6-(1,2-Dicarboxyethyl)-AMP. Reaction R01135.
2) N6-(1,2-Dicarboxyethyl)-AMP => AMP. N6-(1,2-Dicarboxyethyl)-AMP <=> Fumarate + AMP (R01083, EC 4.3.2.2). Catalysed by adenylosuccinate lyase: purB (L2Y94_08145).
3) AMP <=> ADP. Reaction R00127 or R00333.
4) ADP <=> ATP. ATP + NDP <=> ADP + Nucleoside triphosphate (R00331, EC 2.7.4.6). Catalysed by nucleoside-diphosphate kinase: ndk.

Reaction sequence 3 (genes listed for only part of it):
1) AMP => IMP. Reaction R00181.
2) IMP => Inosine. IMP + H2O <=> Inosine + Orthophosphate (R01126, EC 3.1.3.5). Catalysed by 5'/3'-nucleotidase: surE (L2Y94_14620).
3) From the substrate of step 1: AMP => Adenosine. AMP + H2O <=> Adenosine + Orthophosphate (R00183, EC 3.1.3.5). Catalysed by 5'/3'-nucleotidase: surE.
4) Adenosine => Inosine. Adenosine + H2O <=> Inosine + Ammonia (R01560, EC 3.5.4.4). Catalysed by purine-nucleoside/S-methyl-5'-thioadenosine phosphorylase / adenosine deaminase: pgeF (L2Y94_17400).
5) Inosine <=> Hypoxanthine. Inosine + Orthophosphate <=> Hypoxanthine + alpha-D-Ribose 1-phosphate (R01863, EC 2.4.2.1). Catalysed by purine-nucleoside/S-methyl-5'-thioadenosine phosphorylase / adenosine deaminase: pgeF.
6) Hypoxanthine => Xanthine. Hypoxanthine + NAD+ + H2O <=> Xanthine + NADH + H+ (R01768, EC 1.17.1.4). Catalysed by xanthine dehydrogenase YagR molybdenum-binding subunit: L2Y94_00290; xanthine dehydrogenase YagT iron-sulfur-binding subunit: paoA (L2Y94_00280).
7) Xanthine => Urate. Xanthine + NAD+ + H2O <=> Urate + NADH + H+ (R02103, EC 1.17.1.4). Catalysed by xanthine dehydrogenase YagR molybdenum-binding subunit: L2Y94_00290; xanthine dehydrogenase YagT iron-sulfur-binding subunit: paoA.

Reaction sequence 4 (genes listed for only part of it):
1) ADP => dADP. Reaction R02017.
2) dADP <=> dATP. ATP + dADP <=> ADP + dATP (R01137, EC 2.7.4.6). Catalysed by nucleoside-diphosphate kinase: ndk.
3) New starting compound: GDP => dGDP. Reaction R02019.
4) dGDP <=> dGTP. ATP + dGDP <=> ADP + dGTP (R01857, EC 2.7.4.6). Catalysed by nucleoside-diphosphate kinase: ndk.
5) New starting compound: CDP => dCDP. Reaction R02024.
6) dCDP <=> dCTP. ATP + dCDP <=> ADP + dCTP (R02326, EC 2.7.4.6). Catalysed by nucleoside-diphosphate kinase: ndk.
7) New starting compound: UDP <=> dUDP. Reaction R02018.
8) dUDP <=> dUTP. Reaction R02331 (ndk), as in step 2 of reaction sequence 1.

Reaction sequence 5 (genes listed for only part of it):
1) IMP => Xanthosine 5'-phosphate. IMP + NAD+ + H2O <=> Xanthosine 5'-phosphate + NADH + H+ (R01130, EC 1.1.1.205). Catalysed by IMP dehydrogenase: guaB (L2Y94_11955).
2) Xanthosine 5'-phosphate => GMP. Reaction R01230 or R01231.
3) GMP <=> GDP. ATP + GMP <=> ADP + GDP (R00332, EC 2.7.4.8). Catalysed by guanylate kinase: gmk (L2Y94_02715).
4) GDP <=> GTP. ATP + GDP <=> ADP + GTP (R00330, EC 2.7.4.6). Catalysed by nucleoside-diphosphate kinase: ndk.

Reaction sequence 6 (genes listed for only part of it):
1) UMP <=> UDP. ATP + UMP <=> ADP + UDP (R00158, EC 2.7.4.22). Catalysed by uridylate kinase: pyrH (L2Y94_05275).
2) UDP <=> UTP. ATP + UDP <=> ADP + UTP (R00156, EC 2.7.4.6). Catalysed by nucleoside-diphosphate kinase: ndk.
3) UTP => CTP. Reaction R00571 or R00573.
4) CTP <=> CDP. ATP + CDP <=> ADP + CTP (R00570, EC 2.7.4.6). Catalysed by nucleoside-diphosphate kinase: ndk.

Reaction sequence 7 (genes listed for only part of it):
1) GMP => Guanosine. GMP + H2O <=> Guanosine + Orthophosphate (R01227, EC 3.1.3.5). Catalysed by 5'/3'-nucleotidase: surE.
2) Guanosine <=> Guanine. Guanosine + Orthophosphate <=> Guanine + alpha-D-Ribose 1-phosphate (R02147, EC 2.4.2.1). Catalysed by purine-nucleoside/S-methyl-5'-thioadenosine phosphorylase / adenosine deaminase: pgeF.
3) Guanine => Xanthine. Reaction R01676.
4) Xanthine => Urate. Reaction R02103 (L2Y94_00290, paoA), as in step 7 of reaction sequence 3.

Further reactions:
* AMP => Adenine. AMP + H2O <=> Adenine + D-Ribose 5-phosphate (R00182, EC 3.2.2.4). Catalysed by pyrimidine/purine-5'-nucleotide nucleosidase: ppnN (L2Y94_15650).
* dGMP => Deoxyguanosine. dGMP + H2O <=> Deoxyguanosine + Orthophosphate (R01968, EC 3.1.3.5). Catalysed by 5'/3'-nucleotidase: surE.
* dGMP <=> dGDP. ATP + dGMP <=> ADP + dGDP (R02090, EC 2.7.4.8). Catalysed by guanylate kinase: gmk.
* CMP => Cytosine. CMP + H2O <=> Cytosine + D-Ribose 5-phosphate (R00510, EC 3.2.2.10). Catalysed by pyrimidine/purine-5'-nucleotide nucleosidase: ppnN.
* Uracil => UMP. UMP + Diphosphate <=> Uracil + 5-Phospho-alpha-D-ribose 1-diphosphate (R00966, EC 2.4.2.9). Catalysed by uracil phosphoribosyltransferase: upp (L2Y94_15495).
* UMP => Uridine. UMP + H2O <=> Uridine + Orthophosphate (R00963, EC 3.1.3.5). Catalysed by 5'/3'-nucleotidase: surE.
* UMP => Uracil. UMP + H2O <=> Uracil + D-Ribose 5-phosphate (R12955, EC 3.2.2.10). Catalysed by pyrimidine/purine-5'-nucleotide nucleosidase: ppnN.
* CMP => Cytidine. CMP + H2O <=> Cytidine + Orthophosphate (R00511, EC 3.1.3.5). Catalysed by 5'/3'-nucleotidase: surE.
* CMP <=> CDP. ATP + CMP <=> ADP + CDP (R00512, EC 2.7.4.25). Catalysed by CMP/dCMP kinase: cmk (L2Y94_08355).
* dUMP => dUDP. ATP + dUMP <=> ADP + dUDP (R02098, EC 2.7.4.9). Catalysed by dTMP kinase: tmk.
* dUMP => Deoxyuridine. dUMP + H2O <=> Deoxyuridine + Orthophosphate (R02102, EC 3.1.3.5). Catalysed by 5'/3'-nucleotidase: surE.
* Deoxyuridine => dUMP. ATP + Deoxyuridine <=> ADP + dUMP (R02099, EC 2.7.1.21). Catalysed by thymidine kinase: L2Y94_01655.
* dCMP => Deoxycytidine. dCMP + H2O <=> Deoxycytidine + Orthophosphate (R01664, EC 3.1.3.5). Catalysed by 5'/3'-nucleotidase: surE.
* dCMP <=> dCDP. ATP + dCMP <=> ADP + dCDP (R01665, EC 2.7.4.25). Catalysed by CMP/dCMP kinase: cmk.
* dCTP => dUTP. dCTP + H2O <=> dUTP + Ammonia (R02325, EC 3.5.4.13). Catalysed by dCTP deaminase: dcd (L2Y94_13170).
* dTMP => Thymidine. dTMP + H2O <=> Thymidine + Orthophosphate (R01569, EC 3.1.3.5). Catalysed by 5'/3'-nucleotidase: surE.
* Thymidine => dTMP. ATP + Thymidine <=> ADP + dTMP (R01567, EC 2.7.1.21). Catalysed by thymidine kinase: L2Y94_01655.
* dTMP => Thymine. dTMP + H2O <=> Thymine + 2-Deoxy-D-ribose 1-phosphate (R12956, EC 3.2.2.10). Catalysed by pyrimidine/purine-5'-nucleotide nucleosidase: ppnN.
* dTTP => dTMP. dTTP + H2O <=> dTMP + Diphosphate (R11323, EC 3.6.1.9). Catalysed by nucleoside triphosphate diphosphatase: mazG (L2Y94_04565).
* Adenosine <=> AMP. ATP + Adenosine <=> ADP + AMP (R00185, EC 2.7.1.20). Catalysed by adenosine kinase: L2Y94_03005.
* Adenosine <=> Adenine. Adenosine + Orthophosphate <=> Adenine + alpha-D-Ribose 1-phosphate (R01561, EC 2.4.2.1). Catalysed by purine-nucleoside/S-methyl-5'-thioadenosine phosphorylase / adenosine deaminase: pgeF.
* Xanthosine 5'-phosphate => Xanthosine. Xanthosine 5'-phosphate + H2O <=> Xanthosine + Orthophosphate (R02719, EC 3.1.3.5). Catalysed by 5'/3'-nucleotidase: surE.
* ATP => AMP. ATP + H2O <=> AMP + Diphosphate (R00087, EC 3.6.1.9). Catalysed by nucleoside triphosphate diphosphatase: mazG.
* GTP => GMP. GTP + H2O <=> GMP + Diphosphate (R00426, EC 3.6.1.9). Catalysed by nucleoside triphosphate diphosphatase: mazG.
* UTP => UMP. UTP + H2O <=> UMP + Diphosphate (R00662, EC 3.6.1.9). Catalysed by nucleoside triphosphate diphosphatase: mazG.
* CTP => CMP. CTP + H2O <=> CMP + Diphosphate (R00515, EC 3.6.1.9). Catalysed by nucleoside triphosphate diphosphatase: mazG.
* XTP => Xanthosine 5'-phosphate. XTP + H2O <=> Xanthosine 5'-phosphate + Diphosphate (R02720, EC 3.6.1.66). Catalysed by XTP/dITP diphosphohydrolase: rdgB (L2Y94_02570).
* dIDP <=> dITP. ATP + dIDP <=> ADP + dITP (R03530, EC 2.7.4.6). Catalysed by nucleoside-diphosphate kinase: ndk.
* dITP => 2'-Deoxyinosine 5'-phosphate. dITP + H2O <=> 2'-Deoxyinosine 5'-phosphate + Diphosphate (R03531, EC 3.6.1.66). Catalysed by XTP/dITP diphosphohydrolase: rdgB.
* 2'-Deoxyinosine 5'-phosphate => Deoxyinosine. 2'-Deoxyinosine 5'-phosphate + H2O <=> Deoxyinosine + Orthophosphate (R12958, EC 3.1.3.5). Catalysed by 5'/3'-nucleotidase: surE.
* XTP => XDP. XTP + H2O <=> XDP + Orthophosphate (R12589, EC 3.6.1.73). Catalysed by inosine/xanthosine triphosphatase: yjjX (L2Y94_11735).
* ITP => IDP. ITP + H2O <=> IDP + Orthophosphate (R00719, EC 3.6.1.73). Catalysed by inosine/xanthosine triphosphatase: yjjX.
* IDP <=> ITP. ATP + IDP <=> ADP + ITP (R00722, EC 2.7.4.6). Catalysed by nucleoside-diphosphate kinase: ndk.
* dAMP => Deoxyadenosine. dAMP + H2O <=> Deoxyadenosine + Orthophosphate (R02088, EC 3.1.3.5). Catalysed by 5'/3'-nucleotidase: surE.

The pathway described above: Nucleotide metabolism - Luteibacter aegosomatis
KEGG pathway laeg01232
Class: Pathway map

Modules complete in this genome:
* Adenine ribonucleotide biosynthesis, IMP => ADP,ATP (M00049)
* Pyrimidine deoxyribonucleotide biosynthesis, UDP => dTTP (M00938)
